Organism: Bacillus subtilis
Category: Metabolite Pathway / Metabolic
Propagated by homology from SMP0002036

Summary
E. coli K-12 can utilize six existing hexitols as source of carbon and energy. Hexitols can enter bacterial cell by specific phosphotransferase system, which is consisted of mannose permease IID component, mannose permease IIC component and PTS system mannose-specific EIIAB component. Sorbitol-6-phosphate will be converted to fructose 6-phosphate by sorbitol-6-phosphate dehydrogenase with cofactor NAD. Sorbitol-6-phosphate will be transformed into β-D-Fructose 6-phosphate spontaneously, which the later product will undergo glycolysis I.

Pathway: D-Sorbitol Degradation II (SMP0667267)